Glyoxylate Metabolism in Escherichia coli (genome 562.46712)
Subsystem of BiGGr 562_46712, a genome-scale metabolic model of Escherichia coli (genome 562.46712). It holds 5 reactions and 4 genes.
The model file names no subsystems; reactions are grouped by the subsystem or pathway that their identifiers have in BiGG, VMH, KEGG or MetaCyc, so a group may be only a fragment of its pathway.

1. glycerate kinase, EC 2.7.1.31
   ATP(4-) + D-glycerate => 3-phosphonato-D-glycerate(3-) + ADP(3-) + hydron  (cytosol)
   Genes: HACGFLCL_04218

2. glyoxalate carboligase, EC 4.1.1.47
   2 glyoxylate + hydron => 2-hydroxy-3-oxopropanoate + carbon dioxide  (cytosol)
   Genes: HACGFLCL_04225

3. Glycolate dehydrogenase (NAD), EC 1.1.1.26, 1.1.1.29, 1.1.1.79
   glyoxylate + hydron + NADH(2-) => glycolate + NAD(1-)  (cytosol)
   Genes: HACGFLCL_00239 or HACGFLCL_03487

4. Glycolate dehydrogenase (NADP), EC 1.1.1.79
   glyoxylate + hydron + NADPH(4-) => glycolate + NADP(3-)  (cytosol)
   Genes: HACGFLCL_03487 or HACGFLCL_00239

5. Dehydroglycine Hydratase
   dehydroglycinate + water + hydron => glyoxylate + ammonium  (cytosol)
   Genes: none (spontaneous)

Genes: HACGFLCL_04225, HACGFLCL_00239, HACGFLCL_03487, HACGFLCL_04218